Pathway: Degradation of aromatic compounds - Capra hircus (goat)
KEGG pathway chx01220
Organism: Capra hircus (goat) (Eukaryotes > Animals > Mammals > Artiodactyla)
Genes are placed on KEGG's reference pathway by orthology. The organism may not use every step.
Class: Pathway map

Microorganisms are known to be capable of degrading diverse chemical substances including man-made chemicals in the environment that are mostly aromatic compounds. This diagram illustrates combination patterns of reaction modules for biodegradation of aromatic compounds, consisting of three main types of ring dihydroxylation modules, followed by meta- or ortho-cleavage modules, together with an optional preprocessing module for converting methyl group to carboxyl group on the aromatic ring.

Reactions:
  epsilon-Caprolactone => 6-Hydroxyhexanoic acid. epsilon-Caprolactone + H2O <=> 6-Hydroxyhexanoic acid (R03751, EC 3.1.1.17). Catalysed by gluconolactonase: RGN (102188205).
  6-Hydroxyhexanoic acid => Adipate semialdehyde. 6-Hydroxyhexanoic acid + NADP+ <=> Adipate semialdehyde + NADPH + H+ (R05231, EC 1.1.1.2). Catalysed by alcohol dehydrogenase (NADP+): AKR1A1 (102181747).
  1-Hydroxymethylnaphthalene => 1-Naphthaldehyde. 1-Hydroxymethylnaphthalene + NAD+ <=> 1-Naphthaldehyde + NADH + H+ (R06917, EC 1.1.1.1). Catalysed by S-(hydroxymethyl)glutathione dehydrogenase / alcohol dehydrogenase: 102186197.
  (2-Naphthyl)methanol => 2-Naphthaldehyde. (2-Naphthyl)methanol + NAD+ <=> 2-Naphthaldehyde + NADH + H+ (R06927, EC 1.1.1.1). Catalysed by S-(hydroxymethyl)glutathione dehydrogenase / alcohol dehydrogenase: 102186197.
